The Consensus Genome-Scale Metabolic Model of Yeast (SystemsBioinformatics/pub-data): N-Glycan biosynthesis
Organism: Saccharomyces cerevisiae S288C
3 reactions and 3 genes.

1. beta-1,4 mannosyltransferase (r_0228), EC 2.4.1.142
   GDP-alpha-D-mannose + N,N'-diacetylchitobiosyldiphosphodolichol => beta-D-mannosyldiacetylchitobiosyldiphosphodolichol + GDP + H+  (cytoplasm)
   Genes: ALG1
   Note: NOTES: model.S(601,205) curated (PR #222)

2. dolichol kinase (DOLK), EC 2.7.1.108
   CTP + dolichol + H+ => CDP + dolichyl phosphate  (cytoplasm)
   Genes: SEC59
   Note: NOTES: model.S(601,317) curated (PR #222)

3. dolichyl-phosphate D-mannosyltransferase (DOLPMTcer), EC 2.4.1.83
   dolichyl phosphate [cytoplasm] + GDP-alpha-D-mannose [cytoplasm] => dolichyl D-mannosyl phosphate [endoplasmic reticulum] + GDP [cytoplasm] + H+ [cytoplasm]
   Genes: DPM1
   Note: NOTES: model.S(601,318) curated (PR #222)

Genes: ALG1, SEC59, DPM1